One subsystem of AGORA2 Salmonella enterica subsp enterica serovar 4512i str CVM23701, a genome-scale metabolic model of Salmonella enterica subsp enterica serovar 4512i str CVM23701, version 2.01: 32 reactions and 60 genes.

1. 5-dehydro-D-gluconate reductase, EC 1.1.1.69
   5-Dehydro-D-gluconate + proton + Nicotinamide adenine dinucleotide phosphate - reduced <=> D-gluconate + Nicotinamide adenine dinucleotide phosphate  (cytosol)
   Genes: SE451236_RS05455 or WP_000998688.1

2. D-Glucono-1,5-lactone lactonohydrolase, EC 3.1.1.17
   Gluconolactone + Water <=> D-gluconate + proton  (cytosol)
   Genes: WP_000210995.1

3. Gluconate dehydratase, EC 4.2.1.39
   D-gluconate => 2-Dehydro-3-deoxy-D-gluconate + Water  (cytosol)
   Genes: SE451236_RS02400 or WP_001273723.1

4. gluconokinase, EC 2.7.1.12
   ATP + D-gluconate => 6-Phospho-D-gluconate + ADP + proton  (cytosol)
   Genes: (WP_000108342.1 or SE451236_RS05465 or SE451236_RS03190) or (SE451236_RS03190 or SE451236_RS05465 or WP_000108342.1)

5. 6-phosphogluconate dehydratase, EC 4.2.1.12
   6-Phospho-D-gluconate => 2-Dehydro-3-deoxy-D-gluconate 6-phosphate + Water  (cytosol)
   Genes: WP_001069113.1 or SE451236_RS15500

6. 2-dehydro-3-deoxy-phosphogluconate aldolase, EC 4.1.2.14
   2-Dehydro-3-deoxy-D-gluconate 6-phosphate => Glyceraldehyde 3-phosphate + Pyruvate  (cytosol)

7. Transaldolase, EC 2.2.1.2
   Glyceraldehyde 3-phosphate + Sedoheptulose 7-phosphate <=> D-Erythrose 4-phosphate + D-Fructose 6-phosphate  (cytosol)
   Genes: (SE451236_RS18755 or WP_000130175.1 or SE451236_RS00340 or SE451236_RS06090) or WP_000168439.1

8. Sedoheptulose 1,7-bisphosphate D-glyceraldehyde-3-phosphate-lyase, EC 4.1.2.13
   Sedoheptulose 1,7-bisphosphate <=> Dihydroxyacetone phosphate + D-Erythrose 4-phosphate  (cytosol)
   Genes: SE451236_RS21625 or SE451236_RS17065

9. Transketolase, EC 2.2.1.1
   D-Erythrose 4-phosphate + D-xylulose 5-phosphate(2-) <=> D-Fructose 6-phosphate + Glyceraldehyde 3-phosphate  (cytosol)
   Genes: (WP_000098655.1 or SE451236_RS18760 or WP_000087323.1 or WP_000593016.1 or WP_001103265.1 or SE451236_RS21665) or SE451236_RS18065 or SE451236_RS18070

10. D-xylulose-5-phosphate:thiamin diphosphate glycolaldehydetransferase
   proton + Thiamine diphosphate + D-xylulose 5-phosphate(2-) <=> alpha,beta-Dihydroxyethyl-ThDP + Glyceraldehyde 3-phosphate  (cytosol)
   Genes: WP_000006777.1

11. Transketolase, EC 2.2.1.1
   alpha-D-Ribose 5-phosphate + D-xylulose 5-phosphate(2-) <=> Glyceraldehyde 3-phosphate + Sedoheptulose 7-phosphate  (cytosol)
   Genes: (SE451236_RS18760 or WP_000087323.1 or WP_000098655.1 or WP_000593016.1 or WP_001103265.1 or SE451236_RS21665) or SE451236_RS18065 or SE451236_RS18070

12. ATPSedoheptulose 7-phosphate 1-phosphotransferase, EC 2.7.1.11
   ATP + Sedoheptulose 7-phosphate => ADP + proton + Sedoheptulose 1,7-bisphosphate  (cytosol)
   Genes: SE451236_RS00575

13. Phosphogluconate Dehydrogenase, EC 1.1.1.351, 1.1.1.44
   6-Phospho-D-gluconate + Nicotinamide adenine dinucleotide phosphate => Carbon dioxide + Nicotinamide adenine dinucleotide phosphate - reduced + D-ribulose 5-phosphate(2-)  (cytosol)
   Genes: SE451236_RS16765

14. Ribulose 5-Phosphate 3-Epimerase, EC 5.1.3.1
   D-ribulose 5-phosphate(2-) <=> D-xylulose 5-phosphate(2-)  (cytosol)
   Genes: (WP_000816284.1 or WP_000600616.1 or SE451236_RS03475 or SE451236_RS00490) or (WP_001519907.1 or SE451236_RS16830)

15. Ribose-5-Phosphate Isomerase, EC 5.3.1.6
   alpha-D-Ribose 5-phosphate <=> D-ribulose 5-phosphate(2-)  (cytosol)
   Genes: SE451236_RS21595 or WP_000189741.1

16. phosphogluconate dehydrogenase, NAD-dependent
   6-Phospho-D-gluconate + Nicotinamide adenine dinucleotide => Carbon dioxide + Nicotinamide adenine dinucleotide - reduced + D-ribulose 5-phosphate(2-)  (cytosol)
   Genes: SE451236_RS16765

17. Deoxyribokinase, EC 2.7.1.15
   ATP + 2-deoxy-D-ribose => 2-deoxy-D-ribose 5-phosphate(2-) + ADP + proton  (cytosol)
   Genes: WP_001520529.1 or SE451236_RS01925 or WP_000350272.1 or WP_000844728.1 or SE451236_RS01450

18. Deoxyribose-Phosphate Aldolase, EC 4.1.2.4
   2-deoxy-D-ribose 5-phosphate(2-) => Acetaldehyde + Glyceraldehyde 3-phosphate  (cytosol)

19. 2-Deoxy-D-Ribose 1-Phosphate 1, 5-Phosphomutase Ec:5.4.2.7
   2-Deoxy-D-ribose 1-phosphate <=> 2-deoxy-D-ribose 5-phosphate(2-)  (cytosol)
   Genes: (WP_000816454.1 or SE451236_RS05900) or SE451236_RS04710

20. beta-D-Glucose-6-phosphateNADP+ 1-oxoreductase, EC 1.1.1.49
   beta-D-glucose 6-phosphate + Nicotinamide adenine dinucleotide phosphate <=> 6-phospho-D-glucono-1,5-lactone + proton + Nicotinamide adenine dinucleotide phosphate - reduced  (cytosol)
   Genes: SE451236_RS15505 or (WP_000240837.1 or WP_000301711.1)

21. 6-Phosphogluconolactonase, EC 3.1.1.31
   6-phospho-D-glucono-1,5-lactone + Water => 6-Phospho-D-gluconate + proton  (cytosol)
   Genes: SE451236_RS10035 or WP_000815468.1

22. glucose 6-phosphate dehydrogenase
   D-Glucose 6-phosphate + Nicotinamide adenine dinucleotide phosphate => 6-phospho-D-glucono-1,5-lactone + proton + Nicotinamide adenine dinucleotide phosphate - reduced  (cytosol)
   Genes: SE451236_RS15505 or (WP_000240837.1 or WP_000301711.1)

23. Glucose dehydrogenase (ubiquinone-8 as acceptor), periplasmatic
   D-glucose [periplasm] + Water [periplasm] + Ubiquinone-8 [cytosol] => D-gluconate [periplasm] + proton [periplasm] + Ubiquinol-8 [cytosol]

24. ATP:Sedoheptulose 1-Phosphotransferase, EC 2.7.1.3
   Sedoheptulose + ATP <=> Sedoheptulose 1-phosphate + ADP + proton  (cytosol)
   Genes: SE451236_RS00200

25. L-idonate 5-dehydrogenase, EC 1.1.1.264
   5-Dehydro-D-gluconate + proton + Nicotinamide adenine dinucleotide - reduced <=> L-Idonate + Nicotinamide adenine dinucleotide  (cytosol)
   Genes: (SE451236_RS05460 or WP_000453340.1) or (WP_000453340.1 or SE451236_RS05460)

26. L-indonate 5-dehydrogenase (NADP), EC 1.1.1.264
   5-Dehydro-D-gluconate + proton + Nicotinamide adenine dinucleotide phosphate - reduced => L-Idonate + Nicotinamide adenine dinucleotide phosphate  (cytosol)
   Genes: (SE451236_RS05460 or WP_000453340.1) or (SE451236_RS05460 or WP_000453340.1)

27. Phosphopentomutase, EC 5.4.2.-, 5.4.2.2, 5.4.2.7
   alpha-D-Ribose 1-phosphate <=> alpha-D-Ribose 5-phosphate  (cytosol)
   Genes: (SE451236_RS05900 or WP_000816454.1) or SE451236_RS04710

28. Phosphoribosylpyrophosphate Synthetase, EC 2.7.6.1
   ATP + alpha-D-Ribose 5-phosphate <=> AMP + proton + 5-Phospho-alpha-D-ribose 1-diphosphate  (cytosol)
   Genes: (WP_001518537.1 or SE451236_RS14955) or WP_000226838.1

29. Ribokinase, EC 2.7.1.15
   ATP + D-ribose => ADP + proton + alpha-D-Ribose 5-phosphate  (cytosol)
   Genes: WP_001520529.1 or SE451236_RS01450 or WP_000844728.1 or SE451236_RS01925 or WP_000350272.1

30. D-Ribulokinase, EC 2.7.1.47
   ATP + D-ribulose => ADP + proton + D-ribulose 5-phosphate(2-)  (cytosol)
   Genes: (SE451236_RS06575 or WP_000951812.1) or (SE451236_RS17095 or WP_001182156.1)

31. L-ribulokinase (L-ribulose), EC 2.7.1.16
   ATP + L-Ribulose => ADP + proton + L-Ribulose 5-phosphate  (cytosol)
   Genes: WP_000951812.1 or SE451236_RS06575

32. Xylulokinase, EC 2.7.1.17
   ATP + D-xylulose => ADP + proton + D-xylulose 5-phosphate(2-)  (cytosol)
   Genes: SE451236_RS02590

Subsystem: Pentose phosphate pathway